One subsystem of AGORA2 Escherichia coli P0299917 6, a genome-scale metabolic model of Escherichia coli P0299917 6, version 2.01: 20 reactions and 11 genes.

1. adenosylcobinamide-phosphate synthase, EC 6.3.1.10
   adenosyl-cobyric acid + 1-Aminopropan-2-ol + ATP → Adenosyl cobinamide + ADP + H+ + phosphate  (cytosol)
   Genes: 1116052.3.1341.peg

2. Adenosyl cobinamide kinase, EC 2.7.1.156
   Adenosyl cobinamide + ATP → Adenosyl cobinamide phosphate + ADP + H+  (cytosol)
   Genes: ECP02999176_RS11645

3. Adenosyl cobinamide phosphate guanyltransferase, EC 2.7.1.156
   Adenosyl cobinamide phosphate + GTP + H+ → Adenosine-GDP-cobinamide + Diphosphate  (cytosol)
   Genes: 1116052.3.2285_35.peg

4. Adenosylcobalamin 5-phosphate synthase, EC 3.1.3.73
   Adenosine-GDP-cobinamide + N1-(alpha-D-ribosyl)-5,6-dimethylbenzimidazole → Adenosylcobalamin + GMP + H+  (cytosol)
   Genes: 1116052.3.2284_37.peg

5. cob(I)alamin adenosyltransferase, EC 2.5.1.17
   ATP + Cob(I)alamin + H+ ⇌ Adenosylcobalamin + triphosphate(5-)  (cytosol)

6. Cobinamide adenyltransferase, EC 2.5.1.17
   ATP + Cobinamide + H+ ⇌ Adenosyl cobinamide + triphosphate(5-)  (cytosol)
   Genes: ECP02999176_RS07565

7. Adenosyl cobinamide kinase (GTP), EC 2.7.1.156
   Adenosyl cobinamide + GTP → Adenosyl cobinamide phosphate + GDP + H+  (cytosol)
   Genes: ECP02999176_RS11645

8. adenosylcobinamide-phosphate synthase, EC 6.3.1.10
   adenosyl-cobyric acid + D-1-Aminopropan-2-ol O-phosphate + ATP → Adenosyl cobinamide phosphate + ADP + H+ + phosphate  (cytosol)
   Genes: 1116052.3.1341.peg

9. precorrin-4 C11-methyltransferase, EC 2.1.1.133
   S-Adenosyl-L-methionine + cobalt-precorrin 4 → S-Adenosyl-L-homocysteine + cobalt-precorrin 5 + H+  (cytosol)

10. S adenosyl L methionine precorrin 1 C methyltransferase
   S-Adenosyl-L-methionine + Precorrin 1 ⇌ S-Adenosyl-L-homocysteine + dihydrosirohydrochlorin  (cytosol)
   Genes: ECP02999176_RS18700

11. S adenosyl L methionine uroporphyrinogen III C methyltransferase
   S-Adenosyl-L-methionine + Uroporphyrinogen III ⇌ S-Adenosyl-L-homocysteine + H+ + Precorrin 1  (cytosol)
   Genes: ECP02999176_RS18700

12. sirohydrochlorin dehydrogenase (NAD), EC 1.3.1.76, 2.1.1.107
   dihydrosirohydrochlorin + NAD+ → H+ + NADH + sirohydrochlorin  (cytosol)
   Genes: 1116052.3.3697_1_2.peg or 1116052.3.3697_1_2.peg

13. sirohydrochlorin ferrochelatase, EC 2.1.1.107, 1.3.1.76, 4.99.1.4
   Fe2+ + sirohydrochlorin → 3 H+ + Siroheme  (cytosol)
   Genes: ECP02999176_RS18700

14. precorrin-5 C1-methyltransferase, EC 2.1.1.-
   S-Adenosyl-L-methionine + cobalt-precorrin 5 + H2O → Acetaldehyde + S-Adenosyl-L-homocysteine + cobalt-precorrin 6 + H+  (cytosol)

15. Oxygen Independent coproporphyrinogen-III oxidase, EC 1.3.99.22
   2 S-Adenosyl-L-methionine + Coproporphyrinogen III → 2 CO2 + 2 5-Deoxyadenosine + 2 L-methionine + Protoporphyrinogen IX  (cytosol)
   Genes: ECP02999176_RS21595

16. protoporphyrinogen oxidase (anaerobic), EC 1.3.3.4
   3 Fumarate + Protoporphyrinogen IX → Protoporphyrin + 3 Succinate  (cytosol)
   Genes: ECP02999176_RS21520

17. cob(II)yrinic acid a,c-diamide reductase, EC 1.16.8.1
   2 Cob(II)yrinate a,c diamide + NADH → 2 Cob(I)yrinate a,c diamide + H+ + NAD+  (cytosol)

18. cob(I)yrinic acid a,c-diamide adenosyltransferase, EC 2.5.1.17
   ATP + Cob(I)yrinate a,c diamide + H+ → Adenosyl cobyrinate diamide + triphosphate(5-)  (cytosol)
   Genes: 1116052.3.1489_31.peg

19. L threonine kinase, EC 2.7.1.177
   ATP + L-threonine → ADP + H+ + L-Threonine O-3-phosphate  (cytosol)

20. alpha-ribazole 5-phosphate phosphatase, EC 3.1.3.-
   N1-(5-Phospho-alpha-D-ribosyl)-5,6-dimethylbenzimidazole + H2O → phosphate + N1-(alpha-D-ribosyl)-5,6-dimethylbenzimidazole  (cytosol)
   Genes: ECP02999176_RS03430

Subsystem: Vitamin B12 metabolism